allantoin degradation to ureidoglycolate II (ammonia producing) in an organism or community that the file does not name
Subsystem of Generated from BioCyc Pathway/Genome Database (djinnome/ypes214092cyc), a genome-scale metabolic model of an organism or community that the file does not name. It holds 3 reactions and 1 gene.

- (S)-(+)-allantoin + H2O -> H+ + allantoate in the CCO-CYTOSOL. (S)(+)-Allantoin amidohydrolase (EC 3.5.2.5), no gene assigned.
- 2 H+ + allantoate + H2O -> S-ureidoglycine + ammonium + CO2 in the CCO-CYTOSOL. allantoate amidinohydrolase (decarboxylating) (EC 3.5.3.9), encoded by YPO3249.
- S-ureidoglycine + H2O -> S-ureidoglycolate + ammonium in the CCO-CYTOSOL. Ureidoglycine aminohydrolase (EC 3.5.3.26), no gene assigned.